One subsystem of AGORA2 Bifidobacterium bifidum BGN4, a genome-scale metabolic model of Bifidobacterium bifidum BGN4, version 2.01: 10 reactions and 16 genes.

1. acetylglutamate kinase, EC 2.7.2.8
   N-acetyl-L-glutamate(2-) + ATP -> N-acetyl-L-gamma-glutamyl phosphate(3-) + ADP  (cytosol)
   Genes: 484020.3.1074_19_1.peg

2. N-acetylornithine carbamoyltransferase, EC 2.1.3.9
   N(2)-acetyl-L-ornithine + Carbamoyl phosphate -> N-Acetyl-L-citrulline + phosphate  (cytosol)
   Genes: 484020.6.peg.1103

3. Trans-aconitate methyltransferase, EC 2.1.1.144
   trans-Aconitate + S-Adenosyl-L-methionine -> E-3-carboxy-2-pentenedioate 6-methyl ester + S-Adenosyl-L-homocysteine  (cytosol)
   Genes: 484020.6.peg.907 or 484020.6.peg.290

4. acetylornithine transaminase, EC 2.6.1.11
   N(2)-acetyl-L-ornithine + 2-Oxoglutarate <-> 2-acetamido-5-oxopentanoate + L-glutamate  (cytosol)
   Genes: 484020.3.1075_7.peg

5. glutamate 5-kinase, EC 2.7.2.11
   ATP + L-glutamate -> ADP + L-Glutamate 5-phosphate  (cytosol)
   Genes: 484020.3.234.peg

6. Glutamate-5-semialdehyde dehydrogenase, reversible, EC 1.2.1.41
   L-Glutamate 5-phosphate + H+ + NADPH <-> L-Glutamate 5-semialdehyde + NADP+ + phosphate  (cytosol)
   Genes: 484020.3.1042.peg

7. L-Erythro-4-Hydroxyglutamate:2-Oxoglutarate Aminotransferase, EC 2.6.1.1
   2-Oxoglutarate + erythro-4-hydroxy-L-glutamate(1-) -> 4-hydroxy-2-oxoglutarate(2-) + L-glutamate  (cytosol)
   Genes: 484020.6.peg.319 or 484020.6.peg.247 or 484020.6.peg.1694 or 484020.6.peg.431 or 484020.6.peg.1146 or 484020.6.peg.856 or 484020.6.peg.281

8. methylthioadenosine nucleosidase, EC 3.2.2.16
   5-Methylthioadenosine + H2O -> 5-Methylthio-D-ribose + Adenine  (cytosol)
   Genes: 484020.6.peg.1608 and 484020.6.peg.1608

9. L-ProlineNADP+ 5-oxidoreductase, EC 1.5.1.2
   NADP+ + L-proline <-> 1-Pyrroline-5-carboxylate + 2 H+ + NADPH  (cytosol)
   Genes: 484020.6.peg.1154

10. L-ProlineNAD+ 5-Oxidoreductase, EC 1.5.1.2, 1.5.99.8
   NAD+ + L-proline -> 1-Pyrroline-5-carboxylate + 2 H+ + NADH  (cytosol)
   Genes: 484020.6.peg.1154

Subsystem: Arginine and proline metabolism